De Novo Triacylglycerol Biosynthesis TG(20:3(5Z,8Z,11Z)/24:1(15Z)/20:4(5Z,8Z,11Z,14Z)) (SMP0023209, PW024084)

Organism: Homo sapiens
Category: Metabolic

Summary
A triglyceride (TG, triacylglycerol, TAG, or triacylglyceride) is an ester derived from glycerol and three fatty acids. Triglycerides are the main constituents of body fat in humans and other animals, as well as vegetable fat. They are also present in the blood to enable the bidirectional transference of adipose fat and blood glucose from the liver, and are a major component of human skin oils. (Wikipedia) De novo biosynthesis of triglycerides is also known as the phosphatidic acid pathway, and it is mainly associated with the liver and adipose tissue. All membrane-localized enzymes are coloured dark green in the image. First, dihydroxyacetone phosphate (or glycerone phosphate) from glycolysis is used by the cytosolic enzyme glycerol-3-phosphate dehydrogenase [NAD(+)] to synthesize sn-glycerol 3-phosphate. Second, the mitochondrial outer membrane enzyme glycerol-3-phosphate acyltransferase esterifies an acyl-group to the sn-1 position of sn-glycerol 3-phosphate to form 1-acyl-sn-glycerol 3-phosphate (lysophosphatidic acid or LPA). The next three steps are localized to the endoplasmic reticulum membrane. The enzyme 1-acyl-sn-glycerol-3-phosphate acyltransferase converts LPA into phosphatidic acid (1,2-diacyl-sn-glycerol 3-phosphate) by esterifying an acyl-group to the sn-2 position of the glycerol backbone. Next, magnesium-dependent phosphatidate phosphatase catalyzes the conversion of phosphatidic acid into diacylglycerol. Last, the enzyme diacylglycerol O-acyltransferase synthesizes triacylglycerol from diacylglycerol and a fatty acyl-CoA.

Reactions
1. NADH + Dihydroxyacetone phosphate + Hydrogen Ion => NAD + Glycerol 3-phosphate; catalysed by Glycerol-3-phosphate dehydrogenase [NAD(+)], cytoplasmic (GPD1)
2. Meadoyl-CoA + Glycerol 3-phosphate => Coenzyme A + LPA(20:3(5Z,8Z,11Z)/0:0); catalysed by Glycerol-3-phosphate acyltransferase 1, mitochondrial (GPAM)
3. Nervonoyl-CoA + LPA(20:3(5Z,8Z,11Z)/0:0) => Coenzyme A + PA(20:3(5Z,8Z,11Z)/24:1(15Z)); catalysed by 1-acyl-sn-glycerol-3-phosphate acyltransferase alpha (AGPAT1)
4. PA(20:3(5Z,8Z,11Z)/24:1(15Z)) + Water => DG(20:3(5Z,8Z,11Z)/24:1(15Z)/0:0) + Phosphate; catalysed by Phosphatidate phosphatase LPIN1 (LPIN1)
5. DG(20:3(5Z,8Z,11Z)/24:1(15Z)/0:0) + Arachidonyl-CoA => Coenzyme A + TG(20:3(5Z,8Z,11Z)/24:1(15Z)/20:4(5Z,8Z,11Z,14Z)); catalysed by Diacylglycerol O-acyltransferase 1 (DGAT1)

Linked pathways
Glycolysis via Dihydroxyacetone phosphate

Proteins
Glycerol-3-phosphate acyltransferase 1, mitochondrial (GPAM, Q9HCL2); Glycerol-3-phosphate dehydrogenase [NAD(+)], cytoplasmic (GPD1, P21695); 1-acyl-sn-glycerol-3-phosphate acyltransferase alpha (AGPAT1, Q99943); Diacylglycerol O-acyltransferase 1 (DGAT1, O75907); Phosphatidate phosphatase LPIN1 (LPIN1, Q14693)

Metabolites
Arachidonyl-CoA; Coenzyme A; DG(20:3(5Z,8Z,11Z)/24:1(15Z)/0:0); Dihydroxyacetone phosphate; Glycerol 3-phosphate; Hydrogen Ion; LPA(20:3(5Z,8Z,11Z)/0:0); Meadoyl-CoA; NAD; NADH; Nervonoyl-CoA; PA(20:3(5Z,8Z,11Z)/24:1(15Z)); Phosphate; TG(20:3(5Z,8Z,11Z)/24:1(15Z)/20:4(5Z,8Z,11Z,14Z)); Water

References
PMID 18238778, PMID 21873652, PMID 16214399, PMID 8944226, PMID 24549054, PMID 7772607, PMID 14702039, PMID 17974005